NT5014 (franciscozorrilla/melanie_screen_GEMs): Redox Metabolism
Organism: an organism or community that the file does not name
4 reactions.
The model file names no subsystems; reactions are grouped by the subsystem or pathway that their identifiers have in BiGG, VMH, KEGG or MetaCyc, so a group may be only a fragment of its pathway.

1. MYCTR
   NADP+ + 2 Mycothiol (reduced) <-> H+ + NADPH + Mycothiol (oxidized - dimer)  (cytosol)

2. MYCTR2
   Oxidized glutathione + 2 Mycothiol (reduced) <-> 2 Reduced glutathione + Mycothiol (oxidized - dimer)  (cytosol)

3. Peroxidase (multiple substrates), EC 1.11.1.7
   Hydrogen peroxide + Methanol -> Formaldehyde + 2 H2O  (cytosol)

4. Aldehyde dehydrogenase  formaldehyde  NAD, EC 1.2.1.46
   Formaldehyde + H2O + NAD+ -> Formate + 2 H+ + NADH  (cytosol)